Porphyrin and chlorophyll metabolism in Streptococcus gallolyticus subsp. gallolyticus ATCC 43143
Subsystem of KBase model GCF_000270145.1, a genome-scale metabolic model of Streptococcus gallolyticus subsp. gallolyticus ATCC 43143. It holds 18 reactions and 3 genes.
The model file names no subsystems; reactions are grouped by the subsystem or pathway that their identifiers have in BiGG, VMH, KEGG or MetaCyc, so a group may be only a fragment of its pathway.

- ATP + L-Glutamate + tRNA-Glu → PPi + AMP + H+ + L-Glutamyl-tRNA-Glu in the cytosol. L-Glutamate:tRNA(Glu) ligase (AMP-forming) (EC 6.1.1.17, 6.1.1.24), encoded by SGGB_RS10530.
- O2 + 4 H+ + 4 Fe2+ ⇌ 2 H2O + 4 fe3 in the cytosol. Fe(II):oxygen oxidoreductase (EC 1.16.3.1), encoded by SGGB_RS03095.
- Nicotinate ribonucleotide + Dimethylbenzimidazole → H+ + Niacin + alpha-Ribazole 5'-phosphate in the cytosol. Nicotinate-nucleotide:dimethylbenzimidazole phospho-D-ribosyltransferase (EC 2.4.2.21), no gene assigned.
- H2O + alpha-Ribazole 5'-phosphate → Phosphate + alpha-Ribazole in the cytosol. alpha-ribazole 5-phosphate phosphatase (EC 3.1.3.73), no gene assigned.
- alpha-Ribazole + Adenosylcobinamide-GDP → H+ + GMP + Calomide in the cytosol. Adenosylcobalamin 5'-phosphate synthase (EC 2.7.8.26), no gene assigned.
- 2 5-Aminolevulinate → 2 H2O + H+ + Porphobilinogen in the cytosol. 5-aminolevulinate hydro-lyase (adding 5-aminolevulinate and cyclizing; porphobilinogen-forming) (EC 4.2.1.24), no gene assigned.
- H2O + 4 Porphobilinogen → 4 NH3 + Hydroxymethylbilane in the cytosol. porphobilinogen:(4-[2-carboxyethyl]-3-[carboxymethyl]pyrrol-2-yl)methyltransferase (hydrolysing) (EC 2.5.1.61, 4.3.1.8), no gene assigned.
- Hydroxymethylbilane → H2O + UroporphyrinogenIII in the cytosol. Hydroxymethylbilane hydro-lyase(cyclizing) (EC 4.2.1.75), no gene assigned.
- 4 H+ + UroporphyrinogenIII → 4 CO2 + CoproporphyrinogenIII in the cytosol. Uroporphyrinogen-III carboxy-lyase (EC 4.1.1.37), no gene assigned.
- O2 + 2 H+ + CoproporphyrinogenIII ⇌ 2 H2O + 2 CO2 + ProtoporphyrinogenIX in the cytosol. Coproporphyrinogen:oxygen oxidoreductase(decarboxylating) (EC 1.3.3.3), encoded by SGGB_RS07440.
- 3 O2 + 2 ProtoporphyrinogenIX → 6 H2O + 2 Protoporphyrin in the cytosol. Protoporphyrinogen-IX:oxygen oxidoreductase (EC 1.3.3.4), no gene assigned.
- Protoporphyrin + Fe2+ → Heme + 2 H+ in the cytosol. protoheme ferro-lyase (protoporphyrin-forming) (EC 4.99.1.1), no gene assigned.
- 2 S-Adenosyl-L-methionine + UroporphyrinogenIII → 2 S-Adenosyl-homocysteine + H+ + Precorrin 2 in the cytosol. S-Adenosyl-L-methionine:uroporphyrin-III C-methyltransferase (EC 2.1.1.107), no gene assigned.
- NAD + Precorrin 2 → NADH + 2 H+ + Sirohydrochlorin in the cytosol. S-Adenosyl-L-methionine:uroporphyrin-III C-methyltransferase (EC 1.3.1.76), no gene assigned.
- Sirohydrochlorin + Fe2+ → 2 H+ + Siroheme in the cytosol. S-Adenosyl-L-methionine:uroporphyrin-III C-methyltransferase (EC 4.99.1.4), no gene assigned.
- ATP + H+ + Cobinamide → Triphosphate + Adenosyl cobinamide in the cytosol. ATP:cobinamide Cobeta-adenosyltransferase (EC 2.5.1.17), no gene assigned.
- ATP + Adenosyl cobinamide → ADP + H+ + Adenosyl cobinamide phosphate in the cytosol. Adenosyl cobinamide kinase (EC 2.7.1.156), no gene assigned.
- GTP + Adenosyl cobinamide phosphate → PPi + H+ + Adenosylcobinamide-GDP in the cytosol. Adenosyl cobinamide phosphate guanyltransferase (EC 2.7.7.62), no gene assigned.